Glycerolipid metabolism in Lactobacillus helveticus
Subsystem of 1587.750 (emmamglass/ProbioticsAndWomensHealth), a genome-scale metabolic model of Lactobacillus helveticus. It holds 6 reactions and 12 genes.
The model file names no subsystems; reactions are grouped by the subsystem or pathway that their identifiers have in BiGG, VMH, KEGG or MetaCyc, so a group may be only a fragment of its pathway.
The model names genes by KEGG entries, such as orn:DV701_17895. These are probably homologs, not this organism's own genes.

reaction | equation | compartment | EC | gene rule | PMID
Phosphatidylglycerol:Membrane-Derived-Oligosaccharide-D-Glucose Glycerophosphotransferase | Diglucosyl-diacylglycerol + Phosphatidylglycerol <-> Glycerophosphoglycoglycerolipid + 1,2-Diacyl-sn-glycerol | cytosol | 2.7.8.20 | orn:DV701_17895 or clb:Clo1100_3861 or lhr:R0052_07980 or lhr:R0052_02660 | -
ATP:1,2-diacylglycerol 3-phosphotransferase | 1,2-Diacyl-sn-glycerol + ATP <-> 1,2-diacyl-sn-glycerol 3-phosphate + ADP + H+ | cytosol | 2.7.1.107 | vpi:BW732_08015 or vte:BHY08_08695 or apr:Apre_0330 or lhl:LBHH_1581 | -
UDPglucose:1,2-diacylglycerol 3-D-glucosyltransferase | UDP-glucose + 1,2-Diacyl-sn-glycerol <-> Glcbeta1->3acyl2Gro + UDP | cytosol | 2.4.1.157, 2.4.1.336 | stri:C7M71_001420 | -
Monoacylglycerol Acylhydrolase | Glyceride + H2O <-> Carboxylic acid + H+ + Glycerol | cytosol | 3.1.1.23, 3.1.1.79 | marm:YQ22_09660 | -
ATP:glycerol 3-phosphotransferase | ATP + Glycerol <-> ADP + H+ + Glycerol-3-phosphate | cytosol | 2.7.1.30 | lhr:R0052_11325 | -
Sn-Glycerol-3-Phosphate Phosphohydrolase | Glycerol-3-phosphate + H2O -> Glycerol + Phosphate | cytosol | 3.1.3.21 | vpn:A21D_00453 | -